Metabolic pathways - Streptococcus dysgalactiae subsp. equisimilis RE378 (part 4 of 4)
KEGG pathway sda01100
Organism: Streptococcus dysgalactiae subsp. equisimilis RE378 (Prokaryotes > Bacteria > Bacilli > Streptococcus)
The steps and any description are KEGG's general ones. This genome's genes are matched to them by orthology.

## Further reactions
- Thymine <=> Thymidine. Thymidine + Orthophosphate <=> Thymine + 2-Deoxy-D-ribose 1-phosphate (R01570, EC 2.4.2.2). Catalysed by pyrimidine-nucleoside phosphorylase: pdp.
- Thymidine <=> dTMP. ATP + Thymidine <=> ADP + dTMP (R01567, EC 2.7.1.21). Catalysed by thymidine kinase: tdk (GGS_0875).
- dTTP <=> dTMP. dTTP + H2O <=> dTMP + Diphosphate (R11323, EC 3.6.1.-). Catalysed by nucleoside triphosphate pyrophosphatase: GGS_0189.
- Thymidine <=> dTMP. dTMP + H2O <=> Thymidine + Orthophosphate (R01569, EC 3.1.3.5, 3.1.3.-). Catalysed by 5'-nucleotidase: GGS_0797; pyrimidine 5'-nucleotidase: GGS_1093.
- 3-Hydroxypimeloyl-CoA <=> 3-Oxopimeloyl-CoA. 3-Hydroxypimeloyl-CoA + NAD+ <=> 3-Oxopimeloyl-CoA + NADH + H+ (R05305, EC 1.1.1.35). Catalysed by 3-hydroxyacyl-CoA dehydrogenase: GGS_1465.
- 3-Oxopimeloyl-CoA <=> Glutaryl-CoA. 3-Oxopimeloyl-CoA + CoA <=> Glutaryl-CoA + Acetyl-CoA (R05586, EC 2.3.1.16). Catalysed by acetyl-CoA acyltransferase: GGS_1464.
- Biotin <=> Biotinyl-5'-AMP. ATP + Biotin <=> Diphosphate + Biotinyl-5'-AMP (R01074, EC 6.3.4.15). Catalysed by BirA family transcriptional regulator, biotin operon repressor / biotin---[acetyl-CoA-carboxylase] ligase: birA (GGS_1286).
- Biotinyl-5'-AMP <=> Holo-[carboxylase]. Biotinyl-5'-AMP + Apo-[carboxylase] <=> AMP + Holo-[carboxylase] (R05145, EC 6.3.4.15). Catalysed by BirA family transcriptional regulator, biotin operon repressor / biotin---[acetyl-CoA-carboxylase] ligase: birA.
- HCO3- <=> CO2. HCO3- + H+ <=> CO2 + H2O (R10092, EC 4.2.1.1). Catalysed by carbonic anhydrase: GGS_1796.
- Starch <=> Dextrin. Starch <=> Dextrin + Maltose (R02112, EC 3.2.1.1, 3.2.1.133). Catalysed by alpha-amylase: amyE (GGS_0314), amyS (GGS_0522); cyclomaltodextrinase / maltogenic alpha-amylase / neopullulanase: amyB (GGS_1186).
- Cyclomaltodextrin <=> Maltodextrin. Cyclomaltodextrin + H2O <=> Maltodextrin (R03122, EC 3.2.1.54). Catalysed by cyclomaltodextrinase / maltogenic alpha-amylase / neopullulanase: amyB.
- Maltodextrin <=> Maltose. Maltodextrin + H2O <=> Maltose (R11262, EC 3.2.1.1, 3.2.1.133). Catalysed by alpha-amylase: amyE, amyS; cyclomaltodextrinase / maltogenic alpha-amylase / neopullulanase: amyB.
- Maltose <=> D-Glucose. Maltose + H2O <=> 2 D-Glucose (R00028, EC 3.2.1.20). Catalysed by alpha-glucosidase: amyB.
- Maltose <=> D-Glucose. Amylose + n D-Glucose <=> n Maltose (R05196, EC 2.4.1.25). Catalysed by 4-alpha-glucanotransferase: malQ.
- Tetrahydrobiopterin <=> 7,8-Dihydrobiopterin. Tetrahydrobiopterin + NADP+ <=> 7,8-Dihydrobiopterin + NADPH + H+ (R11765, EC 1.5.1.3). Catalysed by dihydrofolate reductase: dyr.
- N-Acetylneuraminate <=> N-Acetyl-D-mannosamine. N-Acetylneuraminate <=> N-Acetyl-D-mannosamine + Pyruvate (R01811, EC 4.1.3.3). Catalysed by N-acetylneuraminate lyase: nanH (GGS_1778).
- (GalNAc)2 (GlcA)1 (S)2 <=> DWA-2. G12336 + H2O <=> DWA-2 + N-Acetylgalactosamine 4-sulfate (R07825, EC 3.2.1.35). Catalysed by hyaluronoglucosaminidase: hyl.
- Propanoate <=> Propanoyl phosphate. ATP + Propanoate <=> ADP + Propanoyl phosphate (R01353, EC 2.7.2.1). Catalysed by acetate kinase: ackA.
- D-Tagatose 6-phosphate <=> D-Tagatose 1,6-bisphosphate. D-Tagatose 6-phosphate + ATP <=> D-Tagatose 1,6-bisphosphate + ADP (R03236, EC 2.7.1.144). Catalysed by tagatose 6-phosphate kinase: lacC (GGS_0825), lacC (GGS_1584).
- D-Tagatose 1,6-bisphosphate <=> D-Glyceraldehyde 3-phosphate. D-Tagatose 1,6-bisphosphate <=> Glycerone phosphate + D-Glyceraldehyde 3-phosphate (R01069, EC 4.1.2.40). Catalysed by tagatose 1,6-diphosphate aldolase: lacD.1 (GGS_0654), lacD.1 (GGS_0826), lacD.1 (GGS_1582).
- myo-Inositol 4-phosphate <=> myo-Inositol. myo-Inositol 4-phosphate + H2O <=> myo-Inositol + Orthophosphate (R01186, EC 3.1.3.25). Catalysed by myo-inositol-1(or 4)-monophosphatase: GGS_1022.
- Glycerone <=> Glycerone phosphate. Phosphoenolpyruvate + Glycerone <=> Pyruvate + Glycerone phosphate (R01012, EC 2.7.1.121). Catalysed by phosphoenolpyruvate---glycerone phosphotransferase subunit DhaK: GGS_0531; phosphoenolpyruvate---glycerone phosphotransferase subunit DhaL: GGS_0532; phosphoenolpyruvate---glycerone phosphotransferase subunit DhaM: GGS_0533.
- Glycerone <=> Glycerol. Glycerol + NAD+ <=> Glycerone + NADH + H+ (R01034, EC 1.1.1.6). Catalysed by glycerol dehydrogenase: gldA (GGS_0177).
- 3,4-Dihydroxymandelaldehyde <=> 3,4-Dihydroxyphenylethyleneglycol. 3,4-Dihydroxyphenylethyleneglycol + NAD+ <=> 3,4-Dihydroxymandelaldehyde + NADH + H+ (R04880, EC 1.1.1.1). Catalysed by acetaldehyde dehydrogenase / alcohol dehydrogenase: adh2; alcohol dehydrogenase, propanol-preferring: adhA.
- 3'-Phosphoadenylyl sulfate <=> Adenylyl sulfate. 3'-Phosphoadenylyl sulfate + H2O <=> Adenylyl sulfate + Orthophosphate (R00508, EC 3.1.3.7). Catalysed by bifunctional oligoribonuclease and PAP phosphatase NrnA: GGS_0663.
- Galactitol <=> Galactitol 1-phosphate. Galactitol + Protein N(pi)-phospho-L-histidine <=> Galactitol 1-phosphate + Protein histidine (R05570, EC 2.7.1.200). Catalysed by galactitol PTS system EIIA component: GGS_0293; galactitol PTS system EIIC component: GGS_0294.
- Lactose <=> alpha-D-Glucose + D-Galactose. Lactose + H2O <=> alpha-D-Glucose + D-Galactose (R01678, EC 3.2.1.23). Catalysed by beta-galactosidase: lacZ (GGS_1444).
- Lactose <=> Lactose 6'-phosphate. Protein N(pi)-phospho-L-histidine + Lactose <=> Protein histidine + Lactose 6'-phosphate (R04393, EC 2.7.1.207). Catalysed by lactose PTS system EIIA component: lacF (GGS_0828); lactose PTS system EIICB component: lacE (GGS_0829).
- Lactose 6'-phosphate <=> D-Galactose 6-phosphate. Lactose 6'-phosphate + H2O <=> beta-D-Glucose + D-Galactose 6-phosphate (R03256, EC 3.2.1.85). Catalysed by 6-phospho-beta-galactosidase: lacG (GGS_0830).
- D-Galactose 6-phosphate <=> D-Tagatose 6-phosphate (R03240, EC 5.3.1.26). Catalysed by galactose-6-phosphate isomerase: lacA1 (GGS_0823), lacB1 (GGS_0824), lacB1 (GGS_1585), lacA1 (GGS_1586).
- Raffinose <=> Melibiose. Raffinose + H2O <=> Melibiose + D-Fructose (R02410, EC 3.2.1.26). Catalysed by beta-fructofuranosidase: scrB.
- Stachyose <=> D-Gal alpha 1->6D-Gal alpha 1->6D-Glucose. Stachyose + H2O <=> D-Gal alpha 1->6D-Gal alpha 1->6D-Glucose + D-Fructose (R03635, EC 3.2.1.26). Catalysed by beta-fructofuranosidase: scrB.
- sn-Glycerol 3-phosphate <=> Glycerone phosphate. sn-Glycerol 3-phosphate + NAD+ <=> Glycerone phosphate + NADH + H+ (R00842, EC 1.1.1.94). Catalysed by glycerol-3-phosphate dehydrogenase (NAD(P)+): gpsA (GGS_1803).
- sn-Glycerol 3-phosphate <=> Glycerone phosphate. sn-Glycerol 3-phosphate + NADP+ <=> Glycerone phosphate + NADPH + H+ (R00844, EC 1.1.1.94). Catalysed by glycerol-3-phosphate dehydrogenase (NAD(P)+): gpsA.
- sn-Glycerol 3-phosphate <=> Glycerone phosphate. sn-Glycerol 3-phosphate + Oxygen <=> Glycerone phosphate + Hydrogen peroxide (R00846, EC 1.1.3.21). Catalysed by alpha-glycerophosphate oxidase: glpO (GGS_1567).
- sn-Glycerol 3-phosphate <=> Glycerol. ATP + Glycerol <=> ADP + sn-Glycerol 3-phosphate (R00847, EC 2.7.1.30). Catalysed by glycerol kinase: glpK (GGS_1568).
- sn-Glycerol 3-phosphate <=> 1-Acyl-sn-glycerol 3-phosphate. Acyl phosphate + sn-Glycerol 3-phosphate <=> 1-Acyl-sn-glycerol 3-phosphate + Orthophosphate (R12241, EC 2.3.1.275). Catalysed by acyl phosphate:glycerol-3-phosphate acyltransferase: GGS_1069.
- 1,2-Diacyl-sn-glycerol <=> Phosphatidate. ATP + 1,2-Diacyl-sn-glycerol <=> ADP + Phosphatidate (R02240, EC 2.7.1.107). Catalysed by diacylglycerol kinase (ATP): GGS_0691.
- Diglucosyldiacylglycerol <=> Glycerophosphoglycoglycerolipid. Phosphatidylglycerol + Diglucosyldiacylglycerol <=> 1,2-Diacyl-sn-glycerol + Glycerophosphoglycoglycerolipid (R05081, EC 2.7.8.20). Catalysed by lipoteichoic acid synthase: GGS_0744.
- 1,2-Diacyl-sn-glycerol <=> 1,2-Diacyl-3-alpha-D-glucosyl-sn-glycerol. UDP-glucose + 1,2-Diacyl-sn-glycerol <=> UDP + 1,2-Diacyl-3-alpha-D-glucosyl-sn-glycerol (R10850, EC 2.4.1.337). Catalysed by 1,2-diacylglycerol 3-alpha-glucosyltransferase: GGS_0524.
- 1,2-Diacyl-3-alpha-D-glucosyl-sn-glycerol <=> alpha-Kojibiosyldiacylglycerol. UDP-glucose + 1,2-Diacyl-3-alpha-D-glucosyl-sn-glycerol <=> UDP + alpha-Kojibiosyldiacylglycerol (R05164, EC 2.4.1.208). Catalysed by 1,2-diacylglycerol-3-alpha-glucose alpha-1,2-glucosyltransferase: GGS_0523.
- alpha-Kojibiosyldiacylglycerol <=> Glycerophosphoglycoglycerolipid. Phosphatidylglycerol + alpha-Kojibiosyldiacylglycerol <=> 1,2-Diacyl-sn-glycerol + Glycerophosphoglycoglycerolipid (R10849, EC 2.7.8.20). Catalysed by lipoteichoic acid synthase: GGS_0744.
- N-Acetyl-D-glucosamine 6-phosphate <=> D-Glucosamine 6-phosphate. N-Acetyl-D-glucosamine 6-phosphate + H2O <=> D-Glucosamine 6-phosphate + Acetate (R02059, EC 3.5.1.25). Catalysed by N-acetylglucosamine-6-phosphate deacetylase: nagA (GGS_1575).
- N-Acetyl-D-glucosamine 6-phosphate <=> N-Acetyl-D-mannosamine 6-phosphate (R02087, EC 5.1.3.9). Catalysed by N-acylglucosamine-6-phosphate 2-epimerase: nanE (GGS_1784).
- CDP-diacylglycerol <=> Phosphatidylglycerophosphate. CDP-diacylglycerol + sn-Glycerol 3-phosphate <=> CMP + Phosphatidylglycerophosphate (R01801, EC 2.7.8.5). Catalysed by CDP-diacylglycerol---glycerol-3-phosphate 3-phosphatidyltransferase: pgsA (GGS_1960).
- Phosphatidylglycerophosphate <=> Phosphatidylglycerol. Phosphatidylglycerophosphate + H2O <=> Phosphatidylglycerol + Orthophosphate (R02029, EC 3.1.3.27). Catalysed by phosphatidylglycerophosphatase: GGS_0357.
- Cardiolipin <=> Phosphatidylglycerol. 2 Phosphatidylglycerol <=> Cardiolipin + Glycerol (R07390, EC 2.7.8.-). Catalysed by cardiolipin synthase A/B: cls (GGS_0986).
- D-Glucose 6-phosphate <=> D-Glucose. ATP + D-Glucose <=> ADP + D-Glucose 6-phosphate (R00299, EC 2.7.1.2). Catalysed by glucokinase: glcK.
- D-Glucose 6-phosphate <=> D-Fructose 6-phosphate (R00771, EC 5.3.1.9). Catalysed by glucose-6-phosphate isomerase: pgi.
- Lactosylceramide <=> Glucosylceramide. Lactosylceramide + H2O <=> Glucosylceramide + D-Galactose (R03355, EC 3.2.1.23). Catalysed by beta-galactosidase: lacZ.
- Cys-Gly <=> Glycine + L-Cysteine. Cys-Gly + H2O <=> L-Cysteine + Glycine (R00899, EC 3.4.11.2). Catalysed by aminopeptidase N: pepN (GGS_1014).
- Glutathione <=> R-S-Glutathione. RX + Glutathione <=> Halide + R-S-Glutathione (R03522, EC 2.5.1.18). Catalysed by glutathione S-transferase: GGS_1170.
- R-S-Cysteinylglycine <=> S-Substituted L-cysteine. R-S-Cysteinylglycine + H2O <=> S-Substituted L-cysteine + Glycine (R04951, EC 3.4.11.2). Catalysed by aminopeptidase N: pepN.
- Glutathione disulfide <=> Glutathione. 2 Glutathione + NADP+ <=> Glutathione disulfide + NADPH + H+ (R00115, EC 1.8.1.7). Catalysed by glutathione reductase (NADPH): gor (GGS_0749).
- Glutathione disulfide <=> Glutathione. Hydrogen peroxide + 2 Glutathione <=> Glutathione disulfide + 2 H2O (R00274, EC 1.11.1.9). Catalysed by glutathione peroxidase: gpo (GGS_0595).
- 4-Hydroxy-2-oxoglutarate <=> Glyoxylate. 4-Hydroxy-2-oxoglutarate <=> Pyruvate + Glyoxylate (R00470, EC 4.1.3.42). Catalysed by 2-dehydro-3-deoxyphosphogluconate aldolase / (4S)-4-hydroxy-2-oxoglutarate aldolase: kgdA.
- L-Asparagine <=> L-Aspartate. ATP + L-Aspartate + Ammonia <=> AMP + Diphosphate + L-Asparagine (R00483, EC 6.3.1.1). Catalysed by aspartate--ammonia ligase: asnA (GGS_1402).
- L-Asparagine <=> L-Aspartate. L-Asparagine + H2O <=> L-Aspartate + Ammonia (R00485, EC 3.5.1.1). Catalysed by L-asparaginase: asnB (GGS_1666).
- ITP <=> IMP. ITP + H2O <=> IMP + Diphosphate (R00720, EC 3.6.1.66). Catalysed by XTP/dITP diphosphohydrolase: GGS_0403.
- ITP <=> IDP. ATP + IDP <=> ADP + ITP (R00722, EC 2.7.4.6). Catalysed by nucleoside-diphosphate kinase: ndk.
- Ethanol <=> Acetaldehyde. Ethanol + NAD+ <=> Acetaldehyde + NADH + H+ (R00754, EC 1.1.1.1). Catalysed by acetaldehyde dehydrogenase / alcohol dehydrogenase: adh2; alcohol dehydrogenase, propanol-preferring: adhA.
- D-Ribose <=> D-Ribose 5-phosphate. ATP + D-Ribose <=> ADP + D-Ribose 5-phosphate (R01051, EC 2.7.1.15). Catalysed by ribokinase: rbsK (GGS_1397).
- ADP-ribose <=> D-Ribose 5-phosphate. ADP-ribose + H2O <=> AMP + D-Ribose 5-phosphate (R01054, EC 3.6.1.13, 3.6.1.-). Catalysed by ADP-ribose diphosphatase: GGS_0471.
- Butanal <=> Butanoyl-CoA. Butanal + CoA + NAD+ <=> Butanoyl-CoA + NADH + H+ (R01172, EC 1.2.1.10). Catalysed by acetaldehyde dehydrogenase (acetylating): adh2; acetaldehyde dehydrogenase / alcohol dehydrogenase: adh2.
- L-Asparagine <=> 2-Oxosuccinamate. L-Asparagine + 2-Oxo acid <=> 2-Oxosuccinamate + L-Amino acid (R01346, EC 2.6.1.14). Catalysed by asparagine---oxo-acid transaminase: aspC (GGS_0644).
- Deoxycytidine <=> dCMP. dCMP + H2O <=> Deoxycytidine + Orthophosphate (R01664, EC 3.1.3.5, 3.1.3.-). Catalysed by 5'-nucleotidase: GGS_0797; pyrimidine 5'-nucleotidase: GGS_1093.
- Butanoic acid <=> Butanoyl-CoA. Butanoyl-CoA + Acetate <=> Butanoic acid + Acetyl-CoA (R01179, EC 2.8.3.8). Catalysed by acetate CoA/acetoacetate CoA-transferase alpha subunit: atoD.1; acetate CoA/acetoacetate CoA-transferase beta subunit: atoA.
- (R)-S-Lactoylglutathione <=> (R)-Lactate. (R)-S-Lactoylglutathione + H2O <=> Glutathione + (R)-Lactate (R01736, EC 3.1.2.6). Catalysed by hydroxyacylglutathione hydrolase: GGS_0642.
- (S)-Lactaldehyde <=> Methylglyoxal. (S)-Lactaldehyde + NAD+ <=> Methylglyoxal + NADH + H+ (R10715, EC 1.1.1.6). Catalysed by glycerol dehydrogenase: gldA.
- Nicotinamide-beta-riboside <=> Nicotinamide. Nicotinamide-beta-riboside + Orthophosphate <=> Nicotinamide + alpha-D-Ribose 1-phosphate (R02294, EC 2.4.2.1). Catalysed by purine-nucleoside phosphorylase: punA; purine-nucleoside phosphorylase: deoD2.
- Nicotinamide-beta-riboside <=> Nicotinamide D-ribonucleotide. Nicotinamide D-ribonucleotide + H2O <=> Nicotinamide-beta-riboside + Orthophosphate (R02323, EC 3.1.3.5). Catalysed by 5'-nucleotidase: GGS_0797.
- Nicotinamide D-ribonucleotide <=> NAD+. ATP + Nicotinamide D-ribonucleotide <=> Diphosphate + NAD+ (R00137, EC 2.7.7.18). Catalysed by nicotinate-nucleotide adenylyltransferase: nadD.
- Deoxycytidine <=> Deoxyuridine. Deoxycytidine + H2O <=> Deoxyuridine + Ammonia (R02485, EC 3.5.4.5). Catalysed by cytidine deaminase: cdd.
- Deoxyuridine <=> dUMP. ATP + Deoxyuridine <=> ADP + dUMP (R02099, EC 2.7.1.21). Catalysed by thymidine kinase: tdk.
- Deoxyuridine <=> dUMP. dUMP + H2O <=> Deoxyuridine + Orthophosphate (R02102, EC 3.1.3.5, 3.1.3.-). Catalysed by 5'-nucleotidase: GGS_0797; pyrimidine 5'-nucleotidase: GGS_1093.
- Deoxyuridine <=> Uracil. Deoxyuridine + Orthophosphate <=> Uracil + 2-Deoxy-D-ribose 1-phosphate (R02484, EC 2.4.2.2, 2.4.2.1). Catalysed by pyrimidine-nucleoside phosphorylase: pdp; purine-nucleoside phosphorylase: punA; purine-nucleoside phosphorylase: deoD2.
- (R)-S-Lactoylglutathione <=> Methylglyoxal. (R)-S-Lactoylglutathione <=> Glutathione + Methylglyoxal (R02530, EC 4.4.1.5). Catalysed by lactoylglutathione lyase: GGS_0449, gloA (GGS_0518).
- beta-D-Fructose 6-phosphate <=> alpha-D-Glucose 6-phosphate. alpha-D-Glucose 6-phosphate <=> beta-D-Fructose 6-phosphate (R02740, EC 5.3.1.9). Catalysed by glucose-6-phosphate isomerase: pgi.
- 2-Deoxy-D-ribose 1-phosphate <=> 2-Deoxy-D-ribose 5-phosphate (R02749, EC 5.4.2.7). Catalysed by phosphopentomutase: deoB.
- 2-Deoxy-D-ribose 5-phosphate <=> D-Glyceraldehyde 3-phosphate. 2-Deoxy-D-ribose 5-phosphate <=> D-Glyceraldehyde 3-phosphate + Acetaldehyde (R01066, EC 4.1.2.4). Catalysed by deoxyribose-phosphate aldolase: deoC (GGS_1008).
- 2-Deoxy-D-ribose 5-phosphate <=> Deoxyribose. 2-Deoxy-D-ribose 5-phosphate + ADP <=> Deoxyribose + ATP (R02750, EC 2.7.1.15). Catalysed by ribokinase: rbsK.
- 3-Oxoacyl-[acyl-carrier protein] <=> (3R)-3-Hydroxyacyl-[acyl-carrier protein]. (3R)-3-Hydroxyacyl-[acyl-carrier protein] + NADP+ <=> 3-Oxoacyl-[acyl-carrier protein] + NADPH + H+ (R02767, EC 1.1.1.100). Catalysed by 3-oxoacyl-[acyl-carrier protein] reductase: fabG.
- (3R)-3-Hydroxyacyl-[acyl-carrier protein] <=> trans-2,3-Dehydroacyl-[acyl-carrier protein]. (3R)-3-Hydroxyacyl-[acyl-carrier protein] <=> trans-2,3-Dehydroacyl-[acyl-carrier protein] + H2O (R10208, EC 4.2.1.59). Catalysed by 3-hydroxyacyl-[acyl-carrier-protein] dehydratase: fabZ.
- UDP-N-acetylmuramoyl-L-alanine <=> UDP-N-acetylmuramoyl-L-alanyl-D-glutamate. ATP + UDP-N-acetylmuramoyl-L-alanine + D-Glutamate <=> ADP + Orthophosphate + UDP-N-acetylmuramoyl-L-alanyl-D-glutamate (R02783, EC 6.3.2.9). Catalysed by UDP-N-acetylmuramoylalanine--D-glutamate ligase: murD (GGS_1377).
- UDP-N-acetylmuramoyl-L-alanyl-D-glutamate <=> UDP-N-acetylmuramoyl-L-alanyl-gamma-D-glutamyl-L-lysine. ATP + UDP-N-acetylmuramoyl-L-alanyl-D-glutamate + L-Lysine <=> ADP + Orthophosphate + UDP-N-acetylmuramoyl-L-alanyl-gamma-D-glutamyl-L-lysine (R02786, EC 6.3.2.7). Catalysed by UDP-N-acetylmuramoyl-L-alanyl-D-glutamate-L-lysine ligase: murE (GGS_0424).
- UDP-N-acetylmuramoyl-L-alanyl-gamma-D-glutamyl-L-lysine <=> UDPMurNAc(oyl-L-Ala-D-gamma-Glu-L-Lys-D-Ala-D-Ala). ATP + UDP-N-acetylmuramoyl-L-alanyl-gamma-D-glutamyl-L-lysine + D-Alanyl-D-alanine <=> ADP + Orthophosphate + UDPMurNAc(oyl-L-Ala-D-gamma-Glu-L-Lys-D-Ala-D-Ala) (R04573, EC 6.3.2.10). Catalysed by UDP-N-acetylmuramoyl-tripeptide--D-alanyl-D-alanine ligase: murF.
- UDPMurNAc(oyl-L-Ala-D-gamma-Glu-L-Lys-D-Ala-D-Ala) <=> MurAc(oyl-L-Ala-D-gamma-Glu-L-Lys-D-Ala-D-Ala)-diphospho-undecaprenol. UDPMurNAc(oyl-L-Ala-D-gamma-Glu-L-Lys-D-Ala-D-Ala) + di-trans,poly-cis-Undecaprenyl phosphate <=> UMP + MurAc(oyl-L-Ala-D-gamma-Glu-L-Lys-D-Ala-D-Ala)-diphospho-undecaprenol (R05629, EC 2.7.8.13). Catalysed by phospho-N-acetylmuramoyl-pentapeptide-transferase: mraY.
- MurAc(oyl-L-Ala-D-gamma-Glu-L-Lys-D-Ala-D-Ala)-diphospho-undecaprenol <=> Undecaprenyl-diphospho-N-acetylmuramoyl-(N-acetylglucosamine)-L-alanyl-gamma-D-glutamyl-L-lysyl-D-alanyl-D-alanine. MurAc(oyl-L-Ala-D-gamma-Glu-L-Lys-D-Ala-D-Ala)-diphospho-undecaprenol + UDP-N-acetyl-alpha-D-glucosamine <=> Undecaprenyl-diphospho-N-acetylmuramoyl-(N-acetylglucosamine)-L-alanyl-gamma-D-glutamyl-L-lysyl-D-alanyl-D-alanine + UDP (R05662, EC 2.4.1.227). Catalysed by UDP-N-acetylglucosamine--N-acetylmuramyl-(pentapeptide) pyrophosphoryl-undecaprenol N-acetylglucosamine transferase: murG.
- Undecaprenyl-diphospho-N-acetylmuramoyl-(N-acetylglucosamine)-L-alanyl-gamma-D-glutamyl-L-lysyl-D-alanyl-D-alanine <=> Undecaprenyl-diphospho-N-acetylmuramoyl-(N-acetylglucosamine)-L-alanyl-D-isoglutaminyl-L-lysyl-D-alanyl-D-alanine. ATP + Undecaprenyl-diphospho-N-acetylmuramoyl-(N-acetylglucosamine)-L-alanyl-gamma-D-glutamyl-L-lysyl-D-alanyl-D-alanine + Ammonia <=> ADP + Orthophosphate + Undecaprenyl-diphospho-N-acetylmuramoyl-(N-acetylglucosamine)-L-alanyl-D-isoglutaminyl-L-lysyl-D-alanyl-D-alanine (R05030, EC 6.3.5.13). Catalysed by lipid II isoglutaminyl synthase (glutamine-hydrolysing): GGS_1126; lipid II isoglutaminyl synthase (glutamine-hydrolysing): GGS_1125.
- Undecaprenyl-diphospho-N-acetylmuramoyl-(N-acetylglucosamine)-L-alanyl-gamma-D-glutamyl-L-lysyl-D-alanyl-D-alanine <=> Undecaprenyl-diphospho-N-acetylmuramoyl-(N-acetylglucosamine)-L-alanyl-gamma-D-glutamyl-L-lysyl-(L-alanyl)-D-alanyl-D-alanine. L-Alanyl-tRNA + Undecaprenyl-diphospho-N-acetylmuramoyl-(N-acetylglucosamine)-L-alanyl-gamma-D-glutamyl-L-lysyl-D-alanyl-D-alanine <=> tRNA(Ala) + Undecaprenyl-diphospho-N-acetylmuramoyl-(N-acetylglucosamine)-L-alanyl-gamma-D-glutamyl-L-lysyl-(L-alanyl)-D-alanyl-D-alanine (R08779, EC 2.3.2.10). Catalysed by serine/alanine adding enzyme: murM (GGS_0612), murM (GGS_0917).
- Undecaprenyl-diphospho-N-acetylmuramoyl-(N-acetylglucosamine)-L-alanyl-gamma-D-glutamyl-L-lysyl-(L-alanyl)-D-alanyl-D-alanine <=> Undecaprenyl-diphospho-N-acetylmuramoyl-(N-acetylglucosamine)-L-alanyl-gamma-D-glutamyl-L-lysyl-(L-alanyl-L-alanyl)-D-alanyl-D-alanine. L-Alanyl-tRNA + Undecaprenyl-diphospho-N-acetylmuramoyl-(N-acetylglucosamine)-L-alanyl-gamma-D-glutamyl-L-lysyl-(L-alanyl)-D-alanyl-D-alanine <=> tRNA(Ala) + Undecaprenyl-diphospho-N-acetylmuramoyl-(N-acetylglucosamine)-L-alanyl-gamma-D-glutamyl-L-lysyl-(L-alanyl-L-alanyl)-D-alanyl-D-alanine (R08780, EC 2.3.2.-). Catalysed by alanine adding enzyme: murN (GGS_0611).
- XTP <=> Xanthosine 5'-phosphate. XTP + H2O <=> Xanthosine 5'-phosphate + Diphosphate (R02720, EC 3.6.1.66). Catalysed by XTP/dITP diphosphohydrolase: GGS_0403.
- Pantetheine <=> Pantetheine 4'-phosphate. ATP + Pantetheine <=> ADP + Pantetheine 4'-phosphate (R02971, EC 2.7.1.33). Catalysed by type I pantothenate kinase: coaA.
- 3-Mercaptolactate <=> Mercaptopyruvate. 3-Mercaptolactate + NAD+ <=> Mercaptopyruvate + NADH + H+ (R03104, EC 1.1.1.27). Catalysed by L-lactate dehydrogenase: ldh.
- UDP-N-acetylmuramoyl-L-alanine <=> UDP-N-acetylmuramate. ATP + UDP-N-acetylmuramate + L-Alanine <=> ADP + Orthophosphate + UDP-N-acetylmuramoyl-L-alanine (R03193, EC 6.3.2.8). Catalysed by UDP-N-acetylmuramate--alanine ligase: murC (GGS_0392).
- Carbamate <=> Carbamoyl phosphate. ATP + Carbamate <=> ADP + Carbamoyl phosphate (R01395, EC 2.7.2.2, 6.3.5.5). Catalysed by carbamate kinase: arcC; carbamoyl-phosphate synthase large subunit: carB; carbamoyl-phosphate synthase small subunit: carA.
- L-Selenocysteine <=> L-Alanine + Hydrogen selenide. L-Selenocysteine + Reduced acceptor <=> Hydrogen selenide + L-Alanine + Acceptor (R03599, EC 4.4.1.16). Catalysed by cysteine desulfurase / selenocysteine lyase: sufS (GGS_0337).
- Phylloquinone <=> Phylloquinol. Phylloquinone + NADH + H+ <=> Phylloquinol + NAD+ (R03816, EC 1.6.5.2). Catalysed by NAD(P)H dehydrogenase (quinone): GGS_1391.
- Glutaminyl-tRNA <=> L-Glutamyl-tRNA(Gln). Glutaminyl-tRNA + L-Glutamate + Orthophosphate + ADP <=> L-Glutamyl-tRNA(Gln) + L-Glutamine + ATP + H2O (R03905, EC 6.3.5.7). Catalysed by aspartyl-tRNA(Asn)/glutamyl-tRNA(Gln) amidotransferase subunit A: gatA (GGS_1653); aspartyl-tRNA(Asn)/glutamyl-tRNA(Gln) amidotransferase subunit B: gatB (GGS_1652); aspartyl-tRNA(Asn)/glutamyl-tRNA(Gln) amidotransferase subunit C: gatC (GGS_1654).
- L-Glutamyl-tRNA(Gln) <=> L-Glutamate. ATP + L-Glutamate + tRNA(Gln) <=> AMP + Diphosphate + L-Glutamyl-tRNA(Gln) (R03651, EC 6.1.1.24). Catalysed by nondiscriminating glutamyl-tRNA synthetase: gltX.
- L-Selenomethionine <=> Selenomethionyl-tRNA(Met). ATP + L-Selenomethionine + tRNA(Met) <=> AMP + Diphosphate + Selenomethionyl-tRNA(Met) (R04773, EC 6.1.1.10). Catalysed by methionyl-tRNA synthetase: metS (GGS_0459).
- D-Urobilinogen <=> Bilirubin beta-diglucuronide. Bilirubin beta-diglucuronide + 2 H2O + 3 Reduced acceptor <=> D-Urobilinogen + 2 D-Glucuronate + 3 Acceptor (R04979, EC 3.2.1.31). Catalysed by beta-glucuronidase: GGS_1279, GGS_1280.
- trans-3-Chloroallyl aldehyde <=> trans-3-Chloro-2-propene-1-ol. trans-3-Chloro-2-propene-1-ol + NAD+ <=> trans-3-Chloroallyl aldehyde + NADH + H+ (R05233, EC 1.1.1.1). Catalysed by acetaldehyde dehydrogenase / alcohol dehydrogenase: adh2; alcohol dehydrogenase, propanol-preferring: adhA.
- cis-3-Chloroallyl aldehyde <=> cis-3-Chloro-2-propene-1-ol. cis-3-Chloro-2-propene-1-ol + NAD+ <=> cis-3-Chloroallyl aldehyde + NADH + H+ (R05234, EC 1.1.1.1). Catalysed by acetaldehyde dehydrogenase / alcohol dehydrogenase: adh2; alcohol dehydrogenase, propanol-preferring: adhA.
- 4-Chlorocatechol <=> 5-Chloro-2-hydroxymuconic semialdehyde. 4-Chlorocatechol + Oxygen <=> 5-Chloro-2-hydroxymuconic semialdehyde (R05406, EC 1.13.11.2). Catalysed by catechol 2,3-dioxygenase: GGS_1904.
- (R)-Lipoate <=> Lipoyl-AMP. ATP + (R)-Lipoate <=> Diphosphate + Lipoyl-AMP (R07770, EC 6.3.1.20). Catalysed by lipoate---protein ligase: lplA, lplB.
- N-Acetyl-D-galactosamine <=> N-Acetyl-D-galactosamine 6-phosphate. N-Acetyl-D-galactosamine + Protein N(pi)-phospho-L-histidine <=> N-Acetyl-D-galactosamine 6-phosphate + Protein histidine (R08366, EC 2.7.1.-). Catalysed by N-acetylgalactosamine PTS system EIIA component: agaA (GGS_0623); N-acetylgalactosamine PTS system EIIB component: agaV (GGS_0621); N-acetylgalactosamine PTS system EIIC component: agaW (GGS_0620); N-acetylgalactosamine PTS system EIID component: agaD (GGS_0619).
- D-Galactosamine <=> D-Galactosamine 6-phosphate. D-Galactosamine + Protein N(pi)-phospho-L-histidine <=> D-Galactosamine 6-phosphate + Protein histidine (R08367, EC 2.7.1.-). Catalysed by N-acetylgalactosamine PTS system EIIA component: agaA.
- scyllo-Inositol <=> 2,4,6/3,5-Pentahydroxycyclohexanone. scyllo-Inositol + NADP+ <=> 2,4,6/3,5-Pentahydroxycyclohexanone + NADPH + H+ (R09954, EC 1.1.1.-). Catalysed by scyllo-inositol 2-dehydrogenase (NADP+): GGS_0468.
- Maltose 6'-phosphate <=> Maltose. Maltose 6'-phosphate + H2O <=> Maltose + Orthophosphate (R10486, EC 3.1.3.90). Catalysed by maltose 6'-phosphate phosphatase: rgfB (GGS_0206).
- Propane-1,2-diol <=> Hydroxyacetone. Propane-1,2-diol + NAD+ <=> Hydroxyacetone + NADH + H+ (R10717, EC 1.1.1.6). Catalysed by glycerol dehydrogenase: gldA.
- L-Allothreonine <=> L-2-Amino-3-oxobutanoic acid. L-Allothreonine + NADP+ <=> L-2-Amino-3-oxobutanoic acid + NADPH + H+ (R10851, EC 1.1.1.381). Catalysed by 3-hydroxy acid dehydrogenase / malonic semialdehyde reductase: GGS_0867.
- (S)-2-Aminobutanoate <=> 2-Oxobutanoate. (S)-2-Aminobutanoate + 2-Oxoglutarate <=> 2-Oxobutanoate + L-Glutamate (R10991, EC 2.6.1.42). Catalysed by branched-chain amino acid aminotransferase: bcaT.
- (R)-Lipoate <=> Enzyme N6-(lipoyl)lysine. ATP + (R)-Lipoate + [Lipoyl-carrier protein]-L-lysine <=> Protein N6-(lipoyl)lysine + AMP + Diphosphate (R11143, EC 6.3.1.20). Catalysed by lipoate---protein ligase: lplA, lplB.
- Acyl-[acyl-carrier protein] <=> Acyl phosphate. Acyl-[acyl-carrier protein] + Orthophosphate <=> Acyl phosphate + Acyl-carrier protein (R12240, EC 2.3.1.274). Catalysed by phosphate acyltransferase: plsX (GGS_0038).
- (R)-Lipoate <=> Lipoylprotein. ATP + (R)-Lipoate + Glycine cleavage system H <=> Lipoylprotein + AMP + Diphosphate (R12433, EC 6.3.1.20). Catalysed by lipoate---protein ligase: lplA, lplB.
- Dihydrolipoate <=> Dihydrolipoyl-AMP. ATP + Dihydrolipoate <=> Dihydrolipoyl-AMP + Diphosphate (R12434). Catalysed by lipoate---protein ligase: lplA, lplB.
- Acyl-[acyl-carrier protein] + Malonyl-[acyl-carrier protein] <=> 3-Oxoacyl-[acyl-carrier protein] + CO2 + Acyl-carrier protein (R02768, EC 2.3.1.179). Catalysed by 3-oxoacyl-[acyl-carrier-protein] synthase II: fabF.

## Other genes on the map
- ftsI (GGS_1336): cell division protein [K00687]
- atpB (GGS_0697): ATP synthase subunit A [K02108]
- atpF (GGS_0698): ATP synthase B chain [K02109]
- atpA (GGS_0700): ATP synthase subunit A [K02111; EC 7.1.2.2, 7.2.2.1]
- atpD (GGS_0702): ATP synthase beta chain [K02112; EC 7.1.2.2, 7.2.2.1]
- atpH (GGS_0699): ATP synthase delta chain [K02113]
- atpC (GGS_0703): ATP synthase subunit epsilon [K02114]
- atpG (GGS_0701): ATP synthase subunit C [K02115]
- nagB (GGS_1315): glucosamine-6-phosphate isomerase [K02564; EC 3.5.99.6]
- pbp1b (GGS_0121): multimodular transpeptidase-transglycosylase [K03693]
- nox (GGS_0110): NADH oxidase [K03885; EC 1.6.5.9]
- GGS_0953: NADH oxidase [K03885; EC 1.6.5.9]
- pbp1A (GGS_1544): multimodular transpeptidase-transglycosylase [K05366; EC 2.4.99.28, 3.4.16.4]
- dacA (GGS_0341): putative D-alanyl-D-alanine carboxypeptidase [K07258; EC 3.4.16.4]
- dacA1 (GGS_0834): putative D,D-carboxypeptidase [K07258; EC 3.4.16.4]
- GGS_1649: putative N-acetyl-muramidase [K07260; EC 3.4.17.14]
- pbp2 (GGS_1871): putative penicillin-binding protein 2a [K12555; EC 2.4.99.28, 3.4.16.4]
- ftsI (GGS_1555): division specific D,D-transpeptidase [K12556]

## Modules complete in this genome
- Cysteine biosynthesis, serine => cysteine (M00021)
- C10-C20 isoprenoid biosynthesis, bacteria (M00364)
- De novo purine biosynthesis, PRPP + glutamine => IMP (M00048)
- Adenine ribonucleotide biosynthesis, IMP => ADP,ATP (M00049)
- Guanine ribonucleotide biosynthesis, IMP => GDP,GTP (M00050)
- Pyrimidine ribonucleotide biosynthesis, UMP => UDP/UTP,CDP/CTP (M00052)
- Deoxyribonucleotide biosynthesis, ADP/GDP/CDP/UDP => dATP/dGTP/dCTP/dUTP (M00053)
- C1-unit interconversion, prokaryotes (M00140)
- Histidine degradation, histidine => N-formiminoglutamate => glutamate (M00045)
- Glycolysis, core module involving three-carbon compounds (M00002)
- PRPP biosynthesis, ribose-5P => PRPP (M00005)
- Pentose phosphate pathway, non-oxidative phase, fructose-6P => ribose-5P (M00007)
- Proline biosynthesis, glutamate => proline (M00015)
- Threonine biosynthesis, aspartate => homoserine => threonine (M00018)
- Coenzyme A biosynthesis, pantothenate => CoA (M00120)
- UDP-Glc biosynthesis, Glc => UDP-Glc (M00549)
- Ascorbate degradation, ascorbate => D-xylulose-5P (M00550)
- Phosphate acetyltransferase-acetate kinase pathway, acetyl-CoA => acetate (M00579)
- Fatty acid biosynthesis, initiation (M00082)
- Fatty acid biosynthesis, elongation (M00083)
- Pyruvate oxidation, pyruvate => acetyl-CoA (M00307)
- Glycogen degradation, glycogen => glucose-6P (M00855)
- Glycogen biosynthesis, glucose-1P => glycogen/starch (M00854)
- Pyrimidine deoxyribonucleotide biosynthesis, UDP => dTTP (M00938)
- UDP-GlcNAc biosynthesis, prokaryotes, Fru-6P => UDP-GlcNAc (M00909)
- UDP-MurNAc biosynthesis, Fru-6P => UDP-MurNAc (M00995)
